Cofactor and Prosthetic Group Biosynthesis in an organism or community that the file does not name
Subsystem of D_formicigenerans (behzadk/ParaGEM), a genome-scale metabolic model of an organism or community that the file does not name. It holds 97 reactions and 72 genes.
The model file names no subsystems; reactions are grouped by the subsystem or pathway that their identifiers have in BiGG, VMH, KEGG or MetaCyc, so a group may be only a fragment of its pathway.

1. 4-amino-2-methyl-5-phosphomethylpyrimidine synthetase
   5-amino-1-(5-phospho-D-ribosyl)imidazole + H2O + NAD+ → 4-Amino-2-methyl-5-phosphomethylpyrimidine + 2 Formate + 3 H+ + NADH  (cytosol)
   Genes: EDR47185_1

2. Phosphomethylpyrimidine kinase, EC 2.7.4.7
   4-Amino-2-methyl-5-phosphomethylpyrimidine + ATP → 2-Methyl-4-amino-5-hydroxymethylpyrimidine diphosphate + ADP  (cytosol)
   Genes: EDR46840_1

3. Thiamine-phosphate diphosphorylase, EC 2.5.1.3
   2-Methyl-4-amino-5-hydroxymethylpyrimidine diphosphate + 4-Methyl-5-(2-phosphoethyl)-thiazole + H+ → Diphosphate + Thiamin monophosphate  (cytosol)
   Genes: EDR45356_1 or EDR46838_1

4. Thiamine-phosphate kinase, EC 2.7.4.16
   ATP + Thiamin monophosphate → ADP + Thiamine diphosphate  (cytosol)

5. L-aspartate oxidase, EC 1.5.99
   L-Aspartate + Fumarate → H+ + Iminoaspartate + Succinate  (cytosol)

6. Quinolinate synthase, EC 2.5.1.72
   Dihydroxyacetone phosphate + Iminoaspartate → 2 H2O + Phosphate + Quinolinate  (cytosol)
   Genes: EDR47013_1

7. Nicotinate-nucleotide diphosphorylase (carboxylating), EC 2.4.2.19
   2 H+ + 5-Phospho-alpha-D-ribose 1-diphosphate + Quinolinate → CO2 + Nicotinate D-ribonucleotide + Diphosphate  (cytosol)
   Genes: EDR47015_1

8. Biotin synthase, EC 2.8.1.6
   Dethiobiotin + 2 Sulfur ⇌ Biotin + Hydrogen sulfide  (cytosol)
   Genes: EDR46452_1 or EDR48504_1

9. Cyclic pyranopterin monophosphate synthase, EC 4.1.99.18
   GTP + H2O → Cyclic pyranopterin monophosphate + Diphosphate  (cytosol)
   Genes: EDR47487_1 and EDR47492_1

10. Molybdopterin synthase
   Cyclic pyranopterin monophosphate + Cu2+ + 2 MoaD Protein with thiocarboxylate → 5 H+ + 2 MoaD Protein with carboxylate + Molybdopterin  (cytosol)

11. Molybdopterin synthase sulfurylase
   ATP + H+ + MoaD Protein with carboxylate → MoaD Protein with bound AMP + Diphosphate  (cytosol)

12. MoaD sulfuration (nadh, assumed)
   IscS with bound sulfur + MoaD Protein with bound AMP + NADH → AMP + IscS sulfur acceptor protein + MoaD Protein with thiocarboxylate + NAD+  (cytosol)

13. ISC Cysteine desulfuration
   L-Cysteine + IscS sulfur acceptor protein → L-Alanine + IscS with bound sulfur  (cytosol)
   Genes: EDR46937_1 or EDR47844_1

14. Alanine transaminase
   L-Alanine + Pyridoxal 5'-phosphate → Pyridoxamine 5'-phosphate + Pyruvate  (cytosol)
   Genes: EDR47809_1

15. Hypothetical enyme, EC 3.1.3.74
   H2O + Pyridoxamine 5'-phosphate → Phosphate + Pyridoxamine  (cytosol)
   Genes: EDR48573_1

16. Pyridoxamine kinase, EC 2.7.1.35
   ATP + Pyridoxamine → ADP + H+ + Pyridoxamine 5'-phosphate  (cytosol)
   Genes: EDR45965_1

17. 1-deoxy-D-xylulose 5-phosphate synthase, EC 2.2.1.7
   Glyceraldehyde 3-phosphate + H+ + Pyruvate → CO2 + 1-deoxy-D-xylulose 5-phosphate  (cytosol)
   Genes: EDR46571_1 or EDR48533_1

18. 1-deoxy-D-xylulose reductoisomerase, EC 1.1.1.267
   1-deoxy-D-xylulose 5-phosphate + H+ + NADPH → 2-C-methyl-D-erythritol 4-phosphate + NADP+  (cytosol)
   Genes: EDR48025_1

19. 2-C-methyl-D-erythritol 4-phosphate cytidylyltransferase, EC 2.7.7.60
   2-C-methyl-D-erythritol 4-phosphate + CTP + H+ → 4-(cytidine 5'-diphospho)-2-C-methyl-D-erythritol + Diphosphate  (cytosol)
   Genes: EDR47255_1

20. 4-(cytidine 5'-diphospho)-2-C-methyl-D-erythritol kinase, EC 2.7.1.148
   4-(cytidine 5'-diphospho)-2-C-methyl-D-erythritol + ATP → 2-phospho-4-(cytidine 5'-diphospho)-2-C-methyl-D-erythritol + ADP + H+  (cytosol)
   Genes: EDR46592_1

21. 2-C-methyl-D-erythritol 2,4-cyclodiphosphate synthase, EC 4.6.1.12
   2-phospho-4-(cytidine 5'-diphospho)-2-C-methyl-D-erythritol → 2-C-methyl-D-erythritol 2,4-cyclodiphosphate + CMP  (cytosol)
   Genes: EDR47693_1

22. 2C-methyl-D-erythritol 2,4 cyclodiphosphate dehydratase
   2-C-methyl-D-erythritol 2,4-cyclodiphosphate + NADH → 1-hydroxy-2-methyl-2-(E)-butenyl 4-diphosphate + H2O + NAD+  (cytosol)
   Genes: EDR45844_1

23. 1-hydroxy-2-methyl-2-(E)-butenyl 4-diphosphate reductase (dmpp), EC 1.17.1.2
   H+ + 1-hydroxy-2-methyl-2-(E)-butenyl 4-diphosphate + NADH → Dimethylallyl diphosphate + H2O + NAD+  (cytosol)
   Genes: EDR47135_1 or EDR47136_1

24. Dimethylallyltranstransferase, EC 2.5.1.1
   Dimethylallyl diphosphate + Isopentenyl diphosphate → Geranyl diphosphate + Diphosphate  (cytosol)
   Genes: EDR48532_1

25. Geranyltranstransferase, EC 2.5.1.10
   Geranyl diphosphate + Isopentenyl diphosphate → Farnesyl diphosphate + Diphosphate  (cytosol)
   Genes: EDR48532_1

26. Octaprenyl pyrophosphate synthase, EC 2.5.1.90
   Farnesyl diphosphate + 5 Isopentenyl diphosphate → All-trans-Octaprenyl diphosphate + 5 Diphosphate  (cytosol)

27. 1,4-dihydroxy-2-naphthoate octaprenyltransferase, EC 2.5.1.74
   1,4-Dihydroxy-2-naphthoate + H+ + All-trans-Octaprenyl diphosphate → 2-Demethylmenaquinol 8 + CO2 + Diphosphate  (cytosol)

28. S-adenosylmethione:2-demthylmenaquinole methyltransferase (menaquinone 8), EC 2.1.1.163
   2-Demethylmenaquinol 8 + S-Adenosyl-L-methionine → S-Adenosyl-L-homocysteine + H+ + Menaquinol 8  (cytosol)
   Genes: EDR47863_1

29. Undecaprenyl diphosphate synthase, EC 2.5.1, 2.5.1.31, 2.5.1.
   Farnesyl diphosphate + 8 Isopentenyl diphosphate → 8 Diphosphate + Undecaprenyl diphosphate  (cytosol)
   Genes: EDR48027_1

30. Isopentenyl-diphosphate D-isomerase, EC 5.3.3.2
   Isopentenyl diphosphate ⇌ Dimethylallyl diphosphate  (cytosol)
   Genes: EDR46990_1 or EDR48322_1

31. 1-hydroxy-2-methyl-2-(E)-butenyl 4-diphosphate reductase (ipdp), EC 1.17.1.2
   H+ + 1-hydroxy-2-methyl-2-(E)-butenyl 4-diphosphate + NADH → H2O + Isopentenyl diphosphate + NAD+  (cytosol)
   Genes: EDR47135_1 or EDR47136_1

32. Thiazole phosphate synthesis
   ATP + L-Cysteine + 1-deoxy-D-xylulose 5-phosphate + L-Tyrosine → 4-Methyl-5-(2-phosphoethyl)-thiazole + L-Alanine + AMP + CO2 + H+ + H2O + Diphosphate + 4-Hydroxy-benzyl alcohol  (cytosol)
   Genes: EDR45613_1 or (EDR46526_1 and EDR47843_1)

33. Molybdopterin adenylyltransferase, EC 2.7.7.75
   ATP + H+ + Molybdopterin → Adenylated molybdopterin + Diphosphate  (cytosol)
   Genes: EDR47936_1

34. Bis-molybdenum cofactor synthase
   Molybdenum cofactor + Adenylated molybdopterin → AMP + Bis-molybdenum cofactor + Cu2+  (cytosol)
   Genes: EDR47358_1

35. Bis-molybdopterin guanine dinucleotide synthase (single GDP)
   Bis-molybdenum cofactor + GTP + H+ → Bis-molybdopterin mono-guanine dinucleotide + Diphosphate  (cytosol)
   Genes: EDR47357_1

36. Bis-molybdopterin guanine dinucleotide synthase
   Bis-molybdopterin mono-guanine dinucleotide + GTP + H+ → Bis-molybdopterin guanine dinucleotide + Diphosphate  (cytosol)
   Genes: EDR47357_1

37. Molybdenum cofactor synthase
   2 H+ + Molybdate + Adenylated molybdopterin → AMP + Cu2+ + H2O + Molybdenum cofactor  (cytosol)
   Genes: EDR47358_1

38. 3,4-Dihydroxy-2-butanone-4-phosphate synthase, EC 4.1.99.12
   D-Ribulose 5-phosphate → 3,4-dihydroxy-2-butanone 4-phosphate + Formate + H+  (cytosol)
   Genes: EDR48383_1

39. Riboflavin synthase, EC 2.5.1.78
   4-(1-D-Ribitylamino)-5-aminouracil + 3,4-dihydroxy-2-butanone 4-phosphate → 6,7-Dimethyl-8-(1-D-ribityl)lumazine + 2 H2O + Phosphate  (cytosol)
   Genes: EDR48384_1 or (EDR48382_1 and EDR48384_1)

40. Riboflavin synthase, EC 2.5.1.9
   2 6,7-Dimethyl-8-(1-D-ribityl)lumazine → 4-(1-D-Ribitylamino)-5-aminouracil + Riboflavin  (cytosol)
   Genes: EDR48384_1 or (EDR48382_1 and EDR48384_1)

41. Riboflavin kinase, EC 2.7.1.26
   ATP + Riboflavin → ADP + FMN + H+  (cytosol)
   Genes: EDR46774_1 or EDR47893_1

42. FMN adenylyltransferase, EC 2.7.7.2
   ATP + FMN + H+ → FAD + Diphosphate  (cytosol)
   Genes: EDR47893_1

43. 2 3 dihydroxybenzoylserine hydrolase
   2,3-dihydroxybenzoylserine + H2O → 2,3-Dihydroxybenzoate + H+ + L-Serine  (cytosol)

44. 2,3-dihydroxybenzoate adenylate synthase, EC 2.7.7.58
   2,3-Dihydroxybenzoate + ATP + H+ → (2,3-Dihydroxybenzoyl)adenylate + Diphosphate  (cytosol)

45. Enterochelin synthase
   3 (2,3-Dihydroxybenzoyl)adenylate + 3 L-seryl-AMP → 6 AMP + Enterochelin + 6 H+  (cytosol)

46. (L-seryl)adenylate synthase
   ATP + H+ + L-Serine ⇌ Diphosphate + L-seryl-AMP  (cytosol)
   Genes: EDR48465_1

47. Dihydrofolate synthase, EC 6.3.2.17
   ATP + Dihydropteroate + L-Glutamate → ADP + 7,8-Dihydrofolate + H+ + Phosphate  (cytosol)
   Genes: EDR46817_1 or EDR47434_1

48. Dihydrofolate reductase, EC 1.5.1.3
   7,8-Dihydrofolate + H+ + NADPH ⇌ NADP+ + 5,6,7,8-Tetrahydrofolate  (cytosol)
   Genes: EDR47752_1

49. Erythrose 4-phosphate dehydrogenase, EC 1.2.1.72
   D-Erythrose 4-phosphate + H2O + NAD+ ⇌ 4-Phospho-D-erythronate + 2 H+ + NADH  (cytosol)
   Genes: EDR47772_1

50. Erythronate 4-phosphate (4per) dehydrogenase, EC 1.1.1.290
   4-Phospho-D-erythronate + NAD+ ⇌ H+ + NADH + 2-Oxo-3-hydroxy-4-phosphobutanoate  (cytosol)

51. O-Phospho-4-hydroxy-L-threonine:2-oxoglutarate aminotransferase, EC 2.6.1.52
   L-Glutamate + 2-Oxo-3-hydroxy-4-phosphobutanoate ⇌ 2-Oxoglutarate + O-Phospho-4-hydroxy-L-threonine  (cytosol)
   Genes: EDR47944_1

52. 4-Hydroxy-L-threonine synthase, EC 4.2.3.1
   H2O + O-Phospho-4-hydroxy-L-threonine → 4-Hydroxy-L-threonine + Phosphate  (cytosol)
   Genes: EDR45754_1

53. 4-Hydroxy-L-threonine kinase, EC 2.7.1
   4-Hydroxy-L-threonine + ATP → ADP + H+ + O-Phospho-4-hydroxy-L-threonine  (cytosol)

54. GDP diphosphokinase, EC 2.7.6.5
   ATP + GDP → AMP + H+ + Guanosine 3',5'-bis(diphosphate)  (cytosol)
   Genes: EDR46455_1

55. Guanosine-3',5'-bis(diphosphate) 3'-diphosphatase, EC 3.1.7.2
   H2O + Guanosine 3',5'-bis(diphosphate) → GDP + Diphosphate  (cytosol)
   Genes: EDR45499_1 or EDR46455_1

56. GTP cyclohydrolase I, EC 3.5.4.16
   GTP + H2O → 2-Amino-4-hydroxy-6-(erythro-1,2,3-trihydroxypropyl)dihydropteridine triphosphate + Formate + H+  (cytosol)
   Genes: EDR46818_1

57. Dihydroneopterin triphosphate pyrophosphatase, EC 3.6.1.67
   2-Amino-4-hydroxy-6-(erythro-1,2,3-trihydroxypropyl)dihydropteridine triphosphate + H2O → Dihydroneopterin monophosphate + H+ + Diphosphate  (cytosol)
   Genes: EDR46990_1

58. Dihydroneopterin monophosphate dephosphorylase, EC 3.6.1.-
   Dihydroneopterin monophosphate + H2O → Dihydroneopterin + Phosphate  (cytosol)

59. GTP cyclohydrolase II (25drapp), EC 3.5.4.25
   GTP + 3 H2O → 2,5-Diamino-6-(ribosylamino)-4-(3H)-pyrimidinone 5'-phosphate + Formate + 2 H+ + Diphosphate  (cytosol)
   Genes: EDR48383_1

60. Diaminohydroxyphosphoribosylaminopryrimidine deaminase (25drapp), EC 3.5.4.26
   2,5-Diamino-6-(ribosylamino)-4-(3H)-pyrimidinone 5'-phosphate + H+ + H2O → 5-Amino-6-(5'-phosphoribosylamino)uracil + Ammonium  (cytosol)

61. 5-amino-6-(5-phosphoribosylamino)uracil reductase, EC 1.1.1.193
   5-Amino-6-(5'-phosphoribosylamino)uracil + H+ + NADPH → 5-Amino-6-(5'-phosphoribitylamino)uracil + NADP+  (cytosol)
   Genes: EDR48381_1

62. Pyrimidine phosphatase, EC 3.1.3.-
   5-Amino-6-(5'-phosphoribitylamino)uracil + H2O → 4-(1-D-Ribitylamino)-5-aminouracil + Phosphate  (cytosol)

63. GTP diphosphokinase, EC 2.7.6.5
   ATP + GTP → AMP + Guanosine 3'-diphosphate 5'-triphosphate + H+  (cytosol)
   Genes: EDR46455_1 or EDR47278_1 or EDR47766_1

64. Guanosine 3'-diphosphate 5'-triphosphate 3'-diphosphatase, EC 3.1.7.2
   Guanosine 3'-diphosphate 5'-triphosphate + H2O → GTP + Diphosphate  (cytosol)
   Genes: EDR46455_1

65. Hydroxymethylpyrimidine kinase (ATP), EC 2.7.1.49
   4-Amino-5-hydroxymethyl-2-methylpyrimidine + ATP → 4-Amino-2-methyl-5-phosphomethylpyrimidine + ADP + H+  (cytosol)
   Genes: EDR45965_1 or EDR46840_1

66. 3-methyl-2-oxobutanoate hydroxymethyltransferase, EC 2.1.2.11
   3-Methyl-2-oxobutanoate + H2O + 5,10-Methylenetetrahydrofolate → 2-Dehydropantoate + 5,6,7,8-Tetrahydrofolate  (cytosol)

67. 2-dehydropantoate 2-reductase, EC 1.1.1.169
   2-Dehydropantoate + H+ + NADPH → NADP+ + (R)-Pantoate  (cytosol)
   Genes: EDR45697_1 or EDR47911_1

68. Pantothenate synthase, EC 6.3.2.1
   Beta-Alanine + ATP + (R)-Pantoate → AMP + H+ + (R)-Pantothenate + Diphosphate  (cytosol)
   Genes: EDR47137_1

69. Pantothenate kinase, EC 2.7.1.33
   ATP + (R)-Pantothenate → D-4'-Phosphopantothenate + ADP + H+  (cytosol)
   Genes: EDR48261_1

70. Phosphopantothenate-cysteine ligase, EC 6.3.2.5
   D-4'-Phosphopantothenate + CTP + L-Cysteine → N-((R)-4-Phosphopantothenoyl)-L-cysteine + CMP + H+ + Diphosphate  (cytosol)
   Genes: EDR46341_1

71. Phosphopantothenoylcysteine decarboxylase, EC 4.1.1.36
   N-((R)-4-Phosphopantothenoyl)-L-cysteine + H+ → CO2 + Pantetheine 4'-phosphate  (cytosol)
   Genes: EDR46341_1

72. Pantetheine-phosphate adenylyltransferase, EC 2.7.7.3
   ATP + H+ + Pantetheine 4'-phosphate → Dephospho-CoA + Diphosphate  (cytosol)
   Genes: EDR47107_1

73. Dephospho-CoA kinase, EC 2.7.1.24
   ATP + Dephospho-CoA → ADP + CoA + H+  (cytosol)
   Genes: EDR46960_1

74. NAD diphosphatase, EC 3.6.1.9
   H2O + NAD+ → AMP + 2 H+ + NMN  (cytosol)
   Genes: EDR46672_1 or EDR47904_1

75. Nicotinamide-nucleotide adenylyltransferase, EC 2.7.7.18
   ATP + H+ + NMN → NAD+ + Diphosphate  (cytosol)
   Genes: EDR47074_1

76. NAD kinase, EC 2.7.1.23
   ATP + NAD+ → ADP + H+ + NADP+  (cytosol)
   Genes: EDR48535_1

77. NAD nucleosidase, EC 3.5.1.-
   H2O + NAD+ → ADPribose + H+ + Nicotinamide  (cytosol)

78. Nicotinamidase, EC 3.5.1.19
   H2O + Nicotinamide → Nicotinate + Ammonium  (cytosol)
   Genes: EDR47217_1

79. NAD synthase (nh3), EC 6.3.1.5
   ATP + Deamino-NAD+ + Ammonium → AMP + H+ + NAD+ + Diphosphate  (cytosol)
   Genes: EDR47735_1

80. Naphthoate synthase, EC 4.1.3.36
   O-Succinylbenzoyl-CoA → CoA + 1,4-Dihydroxy-2-naphthoate  (cytosol)

81. Ribosylnicotinamide kinase, EC 2.7.1.22
   ATP + N Ribosylnicotinamide C11H15N2O5 → ADP + H+ + NMN  (cytosol)
   Genes: EDR47951_1

82. Chorismate pyruvate lyase, EC 4.1.3.40
   Chorismate → 4-Hydroxybenzoate + Pyruvate  (cytosol)

83. 4-aminobenzoate synthase, EC 4.1.3.38
   4-amino-4-deoxychorismate → 4-Aminobenzoate + H+ + Pyruvate  (cytosol)

84. D-alanine transaminase
   D-Alanine + Pyridoxal 5'-phosphate → Pyridoxamine 5'-phosphate + Pyruvate  (cytosol)
   Genes: EDR47809_1

85. Glutamate-1-semialdehyde aminotransferase, EC 5.4.3.8
   L-Glutamate 1-semialdehyde ⇌ 5-Amino-4-oxopentanoate  (cytosol)

86. Porphobilinogen synthase, EC 4.2.1.24
   2 5-Amino-4-oxopentanoate → H+ + 2 H2O + Porphobilinogen  (cytosol)

87. Hydroxymethylbilane synthase, EC 4.3.1.8
   H2O + 4 Porphobilinogen → Hydroxymethylbilane + 4 Ammonium  (cytosol)
   Genes: EDR46353_1

88. Uroporphyrinogen-III synthase, EC 4.2.1.75
   Hydroxymethylbilane → H2O + Uroporphyrinogen III  (cytosol)
   Genes: EDR46354_1

89. Uroporphyrinogen methyltransferase, EC 2.1.1.107
   2 S-Adenosyl-L-methionine + Uroporphyrinogen III → 2 S-Adenosyl-L-homocysteine + Dihydrosirohydrochlorin + H+  (cytosol)
   Genes: EDR46352_1 or EDR46354_1

90. Sirohydrochlorin dehydrogenase (NAD), EC 1.3.1.76
   Dihydrosirohydrochlorin + NAD+ → H+ + NADH + Sirohydrochlorin  (cytosol)
   Genes: EDR46352_1

91. Sirohydrochlorin ferrochelatase, EC 4.99.1.4
   Fe2+ + Sirohydrochlorin → 3 H+ + Siroheme  (cytosol)
   Genes: EDR46352_1

92. Glutamyl-tRNA reductase, EC 1.2.1.70
   L-Glutamyl-tRNA(Glu) + H+ + NADPH → L-Glutamate 1-semialdehyde + NADP+ + TRNA (Glu)  (cytosol)

93. Glutamyl-tRNA synthetase, EC 6.1.1.24
   ATP + L-Glutamate + TRNA (Glu) → AMP + L-Glutamyl-tRNA(Glu) + Diphosphate  (cytosol)
   Genes: EDR47984_1

94. Pyridoxine 5-phosphate phosphatase, EC 3.1.3.74
   H2O + Pyridoxine 5'-phosphate → Phosphate + Pyridoxine  (cytosol)
   Genes: EDR46584_1 or EDR48573_1

95. Pyridoxine kinase, EC 2.7.1.35
   ATP + Pyridoxine → ADP + H+ + Pyridoxine 5'-phosphate  (cytosol)
   Genes: EDR45965_1

96. Pyridoxal kinase, EC 2.7.1.35
   ATP + Pyridoxal → ADP + H+ + Pyridoxal 5'-phosphate  (cytosol)
   Genes: EDR45965_1

97. Pyridoxal 5-phosphate phosphatase, EC 3.1.3.74
   H2O + Pyridoxal 5'-phosphate → Phosphate + Pyridoxal  (cytosol)
   Genes: EDR46584_1 or EDR48573_1

Genes: EDR45754_1, EDR47809_1, EDR47863_1, EDR47185_1, EDR48381_1, EDR47358_1, EDR47357_1, EDR46452_1, EDR48504_1, EDR46592_1, EDR47487_1, EDR47492_1, EDR48383_1, EDR47752_1, EDR46817_1, EDR47434_1, EDR48532_1, EDR47135_1, EDR47136_1, EDR46990_1, EDR46960_1, EDR45697_1, EDR47911_1, EDR48025_1, EDR46571_1, EDR48533_1, EDR47772_1, EDR47893_1, EDR46455_1, EDR47984_1, EDR46818_1, EDR47278_1, EDR47766_1, EDR46353_1, EDR45965_1, EDR46840_1, EDR48573_1, EDR46937_1, EDR47844_1, EDR48322_1, EDR45844_1, EDR47693_1, EDR47255_1, EDR47936_1, EDR46672_1, EDR47904_1, EDR48535_1, EDR47735_1, EDR47074_1, EDR47217_1, EDR47015_1, EDR47944_1, EDR47137_1, EDR46584_1, EDR48261_1, EDR46341_1, EDR45499_1, EDR47107_1, EDR47013_1, EDR46774_1, EDR48384_1, EDR48382_1, EDR47951_1, EDR48465_1, EDR46352_1, EDR45613_1, EDR46526_1, EDR47843_1, EDR45356_1, EDR46838_1, EDR48027_1, EDR46354_1